# Biosynthesis of secondary metabolites - Methylorubrum extorquens CM4 (part 3 of 3)
KEGG pathway mch01110
Organism: Methylorubrum extorquens CM4 (Prokaryotes > Bacteria > Alphaproteobacteria > Methylorubrum)
Projected from a reference pathway through KEGG orthologs, so not all of it need apply to this organism.

Further reactions
2-Polyprenyl-6-methoxy-1,4-benzoquinone <=> 2-Polyprenyl-3-methyl-6-methoxy-1,4-benzoquinone. 2-Polyprenyl-6-methoxy-1,4-benzoquinone + S-Adenosyl-L-methionine <=> 2-Polyprenyl-3-methyl-6-methoxy-1,4-benzoquinone + S-Adenosyl-L-homocysteine (R08774). Catalysed by demethylmenaquinone methyltransferase / 2-methoxy-6-polyprenyl-1,4-benzoquinol methylase: Mchl_4297.
D-Fructose 1,6-bisphosphate <=> Glycerone phosphate + D-Glyceraldehyde 3-phosphate (R01068, EC 4.1.2.13). Catalysed by fructose-bisphosphate aldolase, class II: Mchl_2646.
D-Glyceraldehyde 3-phosphate <=> Glycerone phosphate (R01015, EC 5.3.1.1). Catalysed by triosephosphate isomerase (TIM): Mchl_5129.
D-Glyceraldehyde 3-phosphate <=> 3-Phospho-D-glyceroyl phosphate. D-Glyceraldehyde 3-phosphate + Orthophosphate + NAD+ <=> 3-Phospho-D-glyceroyl phosphate + NADH + H+ (R01061, EC 1.2.1.12). Catalysed by glyceraldehyde 3-phosphate dehydrogenase (phosphorylating): Mchl_2643.
D-Glyceraldehyde 3-phosphate + D-Fructose 6-phosphate <=> D-Erythrose 4-phosphate + D-Xylulose 5-phosphate. D-Fructose 6-phosphate + D-Glyceraldehyde 3-phosphate <=> D-Erythrose 4-phosphate + D-Xylulose 5-phosphate (R01067, EC 2.2.1.1). Catalysed by transketolase: Mchl_2366, Mchl_2367, Mchl_4964.
D-Glyceraldehyde 3-phosphate + Sedoheptulose 7-phosphate <=> D-Xylulose 5-phosphate + D-Ribose 5-phosphate. Sedoheptulose 7-phosphate + D-Glyceraldehyde 3-phosphate <=> D-Ribose 5-phosphate + D-Xylulose 5-phosphate (R01641, EC 2.2.1.1). Catalysed by transketolase: Mchl_2366, Mchl_2367, Mchl_4964.
D-Ribose 5-phosphate <=> 5-Phospho-alpha-D-ribose 1-diphosphate. ATP + D-Ribose 5-phosphate <=> AMP + 5-Phospho-alpha-D-ribose 1-diphosphate (R01049, EC 2.7.6.1). Catalysed by ribose-phosphate pyrophosphokinase: Mchl_4185.
D-Ribose 5-phosphate <=> D-Ribulose 5-phosphate (R01056, EC 5.3.1.6). Catalysed by ribose 5-phosphate isomerase A: Mchl_2573.
D-Glyceraldehyde 3-phosphate + Sedoheptulose 7-phosphate <=> D-Erythrose 4-phosphate + D-Fructose 6-phosphate. Sedoheptulose 7-phosphate + D-Glyceraldehyde 3-phosphate <=> D-Erythrose 4-phosphate + D-Fructose 6-phosphate (R08575, EC 2.2.1.2). Catalysed by transaldolase / glucose-6-phosphate isomerase: Mchl_4965.
D-Fructose 6-phosphate <=> D-Fructose 1,6-bisphosphate. D-Fructose 1,6-bisphosphate + H2O <=> D-Fructose 6-phosphate + Orthophosphate (R00762, EC 3.1.3.11). Catalysed by fructose-1,6-bisphosphatase I: Mchl_0943; fructose-1,6-bisphosphatase II / sedoheptulose-1,7-bisphosphatase: Mchl_2242.
2-Oxoadipate <=> Glutaryl-CoA. 2-Oxoadipate + CoA + NAD+ <=> Glutaryl-CoA + CO2 + NADH + H+ (R01933, EC 1.2.1.-). Catalysed by dihydrolipoyl dehydrogenase: Mchl_1930, Mchl_3018, Mchl_4448; 2-oxoglutarate dehydrogenase E2 component (dihydrolipoamide succinyltransferase): Mchl_1929.
Indole <=> L-Tryptophan. L-Serine + Indole <=> L-Tryptophan + H2O (R00674, EC 4.2.1.20). Catalysed by tryptophan synthase alpha chain: Mchl_4910; tryptophan synthase beta chain: Mchl_0118.
L-Arginine <=> Urea + L-Ornithine. L-Arginine + H2O <=> L-Ornithine + Urea (R00551, EC 3.5.3.1). Catalysed by arginase: Mchl_0203, Mchl_0479.
Urea <=> Urea-1-carboxylate. ATP + Urea + HCO3- <=> ADP + Orthophosphate + Urea-1-carboxylate (R00774, EC 6.3.4.6). Catalysed by urea/guanidine carboxylase: Mchl_4017.
Urea-1-carboxylate <=> CO2. Urea-1-carboxylate + H2O <=> 2 CO2 + 2 Ammonia (R00005, EC 3.5.1.54). Catalysed by allophanate hydrolase: Mchl_1264, Mchl_4015.
Propanoyl-CoA <=> (S)-Methylmalonyl-CoA. ATP + Propanoyl-CoA + HCO3- <=> ADP + Orthophosphate + (S)-Methylmalonyl-CoA (R01859, EC 6.4.1.3). Catalysed by propionyl-CoA carboxylase alpha subunit: Mchl_3221; propionyl-CoA carboxylase beta subunit: Mchl_0326.
Prephenate <=> 3-(4-Hydroxyphenyl)pyruvate. Prephenate + NAD+ <=> 3-(4-Hydroxyphenyl)pyruvate + CO2 + NADH + H+ (R01728, EC 1.3.1.12). Catalysed by cyclohexadieny/prephenate dehydrogenase: Mchl_1873.
Isocitrate <=> Oxalosuccinate. Isocitrate + NADP+ <=> Oxalosuccinate + NADPH + H+ (R01899, EC 1.1.1.42). Catalysed by isocitrate dehydrogenase: Mchl_3463.
Oxalosuccinate <=> 2-Oxoglutarate. Oxalosuccinate <=> 2-Oxoglutarate + CO2 (R00268, EC 1.1.1.42). Catalysed by isocitrate dehydrogenase: Mchl_3463.
(S)-Malate <=> Oxaloacetate. (S)-Malate + Quinone <=> Oxaloacetate + Hydroquinone (R00361, EC 1.1.5.4). Catalysed by malate dehydrogenase (quinone): Mchl_1788.
(S)-Malate <=> Fumarate. (S)-Malate <=> Fumarate + H2O (R01082, EC 4.2.1.2). Catalysed by fumarate hydratase, class II: Mchl_1724, Mchl_2891.
D-Glucose 1-phosphate <=> alpha-D-Glucose 6-phosphate (R00959, EC 5.4.2.2). Catalysed by phosphoglucomutase: Mchl_3113; phosphomannomutase / phosphoglucomutase: Mchl_4493.
alpha-D-Glucose 6-phosphate <=> beta-D-Glucose 6-phosphate (R02739, EC 5.3.1.9). Catalysed by transaldolase / glucose-6-phosphate isomerase: Mchl_4965.
beta-D-Glucose 6-phosphate <=> D-Glucono-1,5-lactone 6-phosphate. beta-D-Glucose 6-phosphate + NADP+ <=> D-Glucono-1,5-lactone 6-phosphate + NADPH + H+ (R02736, EC 1.1.1.363, 1.1.1.49). Catalysed by glucose-6-phosphate 1-dehydrogenase: Mchl_0480, Mchl_1794, Mchl_2746.
D-Glucono-1,5-lactone 6-phosphate <=> 6-Phospho-D-gluconate. D-Glucono-1,5-lactone 6-phosphate + H2O <=> 6-Phospho-D-gluconate (R02035, EC 3.1.1.31). Catalysed by 6-phosphogluconolactonase: Mchl_5294.
6-Phospho-D-gluconate <=> D-Ribulose 5-phosphate. 6-Phospho-D-gluconate + NADP+ <=> D-Ribulose 5-phosphate + CO2 + NADPH + H+ (R01528, EC 1.1.1.44). Catalysed by 6-phosphogluconate dehydrogenase: Mchl_5293.
6-Phospho-D-gluconate <=> D-Ribulose 5-phosphate. 6-Phospho-D-gluconate + NAD+ <=> D-Ribulose 5-phosphate + CO2 + NADH + H+ (R10221, EC 1.1.1.343). Catalysed by 6-phosphogluconate dehydrogenase: Mchl_5293.
beta-D-Glucose 6-phosphate <=> D-Glucono-1,5-lactone 6-phosphate. beta-D-Glucose 6-phosphate + NAD+ <=> D-Glucono-1,5-lactone 6-phosphate + NADH + H+ (R10907, EC 1.1.1.363). Catalysed by glucose-6-phosphate 1-dehydrogenase: Mchl_0480, Mchl_1794, Mchl_2746.
alpha-D-Glucose 6-phosphate <=> beta-D-Fructose 6-phosphate (R02740, EC 5.3.1.9). Catalysed by transaldolase / glucose-6-phosphate isomerase: Mchl_4965.
alpha-D-Glucose 6-phosphate <=> D-Fructose 6-phosphate (R13199, EC 5.3.1.9). Catalysed by transaldolase / glucose-6-phosphate isomerase: Mchl_4965.
D-Glucose 1-phosphate <=> D-Glucose 6-phosphate (R08639, EC 5.4.2.2). Catalysed by phosphoglucomutase: Mchl_3113; phosphomannomutase / phosphoglucomutase: Mchl_4493.
D-Glucose 6-phosphate <=> D-Glucose. ATP + D-Glucose <=> ADP + D-Glucose 6-phosphate (R00299, EC 2.7.1.2). Catalysed by glucokinase: Mchl_4862.
D-Glucono-1,5-lactone <=> D-Gluconic acid. D-Glucono-1,5-lactone + H2O <=> D-Gluconic acid (R01519, EC 3.1.1.17). Catalysed by gluconolactonase: Mchl_0623.
D-Gluconic acid <=> 6-Phospho-D-gluconate. ATP + D-Gluconic acid <=> ADP + 6-Phospho-D-gluconate (R01737, EC 2.7.1.12). Catalysed by gluconokinase: Mchl_3771.
D-Glucose 6-phosphate <=> D-Fructose 6-phosphate (R00771, EC 5.3.1.9). Catalysed by transaldolase / glucose-6-phosphate isomerase: Mchl_4965.
D-Glucose 6-phosphate <=> 1D-myo-Inositol 3-phosphate (R07324, EC 5.5.1.4). Catalysed by myo-inositol-1-phosphate synthase: Mchl_0189, Mchl_2906.
1D-myo-Inositol 3-phosphate <=> myo-Inositol. 1D-myo-Inositol 3-phosphate + H2O <=> myo-Inositol + Orthophosphate (R01187, EC 3.1.3.25). Catalysed by myo-inositol-1(or 4)-monophosphatase: Mchl_0612, Mchl_0855.
myo-Inositol <=> 2,4,6/3,5-Pentahydroxycyclohexanone. myo-Inositol + NAD+ <=> 2,4,6/3,5-Pentahydroxycyclohexanone + NADH + H+ (R01183, EC 1.1.1.18). Catalysed by myo-inositol 2-dehydrogenase / D-chiro-inositol 1-dehydrogenase: Mchl_3978.
Starch <=> D-Glucose 1-phosphate. Starch + Orthophosphate <=> Amylose + D-Glucose 1-phosphate (R02111, EC 2.4.1.1). Catalysed by glycogen phosphorylase: Mchl_2304; 4-alpha-glucanotransferase: Mchl_2938; pullulanase: Mchl_5428.
Starch <=> Maltose + Dextrin. Starch <=> Dextrin + Maltose (R02112, EC 3.2.1.1). Catalysed by maltose alpha-D-glucosyltransferase / alpha-amylase: Mchl_2940.
Maltodextrin <=> Maltose. Maltodextrin + H2O <=> Maltose (R11262, EC 3.2.1.1). Catalysed by maltose alpha-D-glucosyltransferase / alpha-amylase: Mchl_2940.
alpha,alpha-Trehalose <=> D-Glucose. alpha,alpha-Trehalose + H2O <=> 2 D-Glucose (R00010, EC 3.2.1.28). Catalysed by alpha,alpha-trehalase: Mchl_1434.
alpha,alpha-Trehalose <=> D-Glucose. alpha,alpha-Trehalose + Orthophosphate <=> D-Glucose + beta-D-Glucose 1-phosphate (R02727, EC 2.4.1.64). Catalysed by alpha,alpha-trehalose phosphorylase: Mchl_0497, Mchl_1279.
1-Hydroxy-1,2-dihydrolycopene <=> 3,4-Dihydroanhydrorhodovibrin. 1-Hydroxy-1,2-dihydrolycopene + S-Adenosyl-L-methionine <=> 3,4-Dihydroanhydrorhodovibrin + S-Adenosyl-L-homocysteine (R07527, EC 2.1.1.210). Catalysed by demethylspheroidene O-methyltransferase: Mchl_2955.
3,4-Dihydroanhydrorhodovibrin <=> 3',4'-Dihydrorhodovibrin. 3,4-Dihydroanhydrorhodovibrin + H2O <=> 3',4'-Dihydrorhodovibrin (R07528, EC 4.2.1.131). Catalysed by carotenoid 1,2-hydratase: Mchl_2952.
3',4'-Dihydrorhodovibrin <=> 3,4,3',4'-Tetrahydrospirilloxanthin. 3',4'-Dihydrorhodovibrin + S-Adenosyl-L-methionine <=> 3,4,3',4'-Tetrahydrospirilloxanthin + S-Adenosyl-L-homocysteine (R07529, EC 2.1.1.210). Catalysed by demethylspheroidene O-methyltransferase: Mchl_2955.
L-Homoserine <=> O-Succinyl-L-homoserine. Succinyl-CoA + L-Homoserine <=> CoA + O-Succinyl-L-homoserine (R01777, EC 2.3.1.46). Catalysed by homoserine O-acetyltransferase/O-succinyltransferase: Mchl_2096, Mchl_3685, Mchl_4434; homoserine O-succinyltransferase/O-acetyltransferase: Mchl_5066.
O-Succinyl-L-homoserine <=> Succinate + L-Cystathionine. O-Succinyl-L-homoserine + L-Cysteine <=> L-Cystathionine + Succinate (R03260, EC 2.5.1.48). Catalysed by cystathionine gamma-synthase: Mchl_3084.
Succinate <=> Succinyl-CoA. ATP + Succinate + CoA <=> ADP + Orthophosphate + Succinyl-CoA (R00405, EC 6.2.1.5). Catalysed by succinyl-CoA synthetase alpha subunit: Mchl_1927, Mchl_4206; succinyl-CoA synthetase beta subunit: Mchl_1926, Mchl_4207.
Succinate <=> Fumarate. Quinone + Succinate <=> Hydroquinone + Fumarate (R02164, EC 1.3.5.1). Catalysed by succinate dehydrogenase flavoprotein subunit: Mchl_3894; succinate dehydrogenase iron-sulfur subunit: Mchl_3896; succinate dehydrogenase cytochrome b subunit: Mchl_3892; succinate dehydrogenase membrane anchor subunit: Mchl_3893.
L-Threonine <=> Glycine. L-Threonine <=> Glycine + Acetaldehyde (R00751, EC 4.1.2.48). Catalysed by threonine aldolase: Mchl_3442, Mchl_5114.
L-Threonine <=> 2-Oxobutanoate. L-Threonine <=> 2-Oxobutanoate + Ammonia (R00996, EC 4.3.1.19). Catalysed by threonine dehydratase: Mchl_3256.
Chlorobactene <=> Hydroxychlorobactene. Chlorobactene + H2O <=> Hydroxychlorobactene (R07543, EC 4.2.1.131). Catalysed by carotenoid 1,2-hydratase: Mchl_2952.
beta-Citronellol <=> (R)-(+)-Citronellal. beta-Citronellol + NAD+ <=> (R)-(+)-Citronellal + NADH + H+ (R10125, EC 1.1.1.-). Catalysed by citronellol/citronellal dehydrogenase: Mchl_3904.
Fe-coproporphyrin III <=> Coproporphyrin III. Fe-coproporphyrin III + 2 H+ <=> Coproporphyrin III + Fe2+ (R11329, EC 4.99.1.9). Catalysed by protoporphyrin/coproporphyrin ferrochelatase: Mchl_1748.
Aminofructose 6-phosphate <=> Iminoerythrose 4-phosphate. Aminofructose 6-phosphate + D-Ribose 5-phosphate <=> Iminoerythrose 4-phosphate + Sedoheptulose 7-phosphate (R06590, EC 2.2.1.1). Catalysed by transketolase: Mchl_2366, Mchl_2367, Mchl_4964.
4,4'-Diaponeurosporene <=> 4,4'-Diaponeurosporenic acid. 4,4'-Diaponeurosporene + 3 Reduced acceptor + 3 Oxygen <=> 4,4'-Diaponeurosporenic acid + 3 Acceptor + 4 H2O (R07654). Catalysed by diapolycopene oxygenase: Mchl_3745.
4,4'-Diapolycopene <=> 4,4'-Diapolycopenedial. 4,4'-Diapolycopene + 4 Reduced acceptor + 4 Oxygen <=> 4,4'-Diapolycopenedial + 4 Acceptor + 6 H2O (R09671, EC 1.14.99.44). Catalysed by diapolycopene oxygenase: Mchl_3745.
AMP <=> ADP. ATP + AMP <=> 2 ADP (R00127, EC 2.7.4.3). Catalysed by adenylate kinase: Mchl_2458.
IMP <=> 1-(5'-Phosphoribosyl)-5-formamido-4-imidazolecarboxamide. IMP + H2O <=> 1-(5'-Phosphoribosyl)-5-formamido-4-imidazolecarboxamide (R01127, EC 3.5.4.10). Catalysed by phosphoribosylaminoimidazolecarboxamide formyltransferase / IMP cyclohydrolase: Mchl_2789.
IMP <=> Xanthosine 5'-phosphate. IMP + NAD+ + H2O <=> Xanthosine 5'-phosphate + NADH + H+ (R01130, EC 1.1.1.205). Catalysed by IMP dehydrogenase: Mchl_3166.
Xanthosine 5'-phosphate <=> Xanthine. Xanthosine 5'-phosphate + Diphosphate <=> Xanthine + 5-Phospho-alpha-D-ribose 1-diphosphate (R02142, EC 2.4.2.8). Catalysed by hypoxanthine phosphoribosyltransferase: Mchl_3087.
Xanthosine 5'-phosphate <=> Xanthosine. Xanthosine 5'-phosphate + H2O <=> Xanthosine + Orthophosphate (R02719, EC 3.1.3.5). Catalysed by 5'/3'-nucleotidase: Mchl_4603; 5'-nucleotidase / UDP-sugar diphosphatase: Mchl_1750.
Xanthosine <=> Xanthine. Xanthosine + Orthophosphate <=> Xanthine + alpha-D-Ribose 1-phosphate (R02297, EC 2.4.2.1). Catalysed by purine-nucleoside phosphorylase: Mchl_3192.
L-Asparagine <=> L-Aspartate. L-Asparagine + H2O <=> L-Aspartate + Ammonia (R00485, EC 3.5.1.1). Catalysed by L-asparaginase: Mchl_0860, Mchl_4698.
Sulfate <=> Adenylyl sulfate. ATP + Sulfate <=> Diphosphate + Adenylyl sulfate (R00529, EC 2.7.7.4). Catalysed by sulfate adenylyltransferase subunit 1: Mchl_2508; sulfate adenylyltransferase subunit 2: Mchl_2509.
L-Asparagine <=> L-Aspartate. ATP + L-Aspartate + L-Glutamine + H2O <=> AMP + Diphosphate + L-Asparagine + L-Glutamate (R00578, EC 6.3.5.4). Catalysed by asparagine synthase (glutamine-hydrolysing): Mchl_5353.
N-Acetylornithine <=> L-Ornithine. N-Acetylornithine + H2O <=> Acetate + L-Ornithine (R00669, EC 3.5.1.16). Catalysed by acetylornithine deacetylase: Mchl_0401.
Ethanol <=> Acetaldehyde. Ethanol + NADP+ <=> Acetaldehyde + NADPH + H+ (R00746, EC 1.1.1.2). Catalysed by alcohol dehydrogenase (NADP+): Mchl_5513.
5-Phosphoribosylamine <=> 5-Phospho-alpha-D-ribose 1-diphosphate. 5-Phosphoribosylamine + Diphosphate + L-Glutamate <=> L-Glutamine + 5-Phospho-alpha-D-ribose 1-diphosphate + H2O (R01072, EC 2.4.2.14). Catalysed by amidophosphoribosyltransferase: Mchl_4300.
L-Leucine <=> 4-Methyl-2-oxopentanoate. L-Leucine + 2-Oxoglutarate <=> 4-Methyl-2-oxopentanoate + L-Glutamate (R01090, EC 2.6.1.42). Catalysed by branched-chain amino acid aminotransferase: Mchl_2810, Mchl_4274, Mchl_5063.
Butanoyl-CoA <=> Crotonoyl-CoA. Butanoyl-CoA + FAD <=> FADH2 + Crotonoyl-CoA (R01175, EC 1.3.8.7). Catalysed by acyl-CoA dehydrogenase: Mchl_5058.
alpha-D-Glucose <=> beta-D-Glucose (R01602, EC 5.1.3.3). Catalysed by aldose 1-epimerase: Mchl_3099.
beta-D-Glucose <=> beta-D-Glucose 6-phosphate. ATP + beta-D-Glucose <=> ADP + beta-D-Glucose 6-phosphate (R01600, EC 2.7.1.2). Catalysed by glucokinase: Mchl_4862.
Apo-[acyl-carrier protein] <=> Acyl-carrier protein. CoA + Apo-[acyl-carrier protein] <=> Adenosine 3',5'-bisphosphate + Acyl-carrier protein (R01625, EC 2.7.8.7). Catalysed by holo-[acyl-carrier protein] synthase: Mchl_2547.
alpha-D-Glucose <=> alpha-D-Glucose 6-phosphate. ATP + alpha-D-Glucose <=> ADP + alpha-D-Glucose 6-phosphate (R01786, EC 2.7.1.2). Catalysed by glucokinase: Mchl_4862.
(S)-3-Hydroxybutanoyl-CoA <=> Acetoacetyl-CoA. (S)-3-Hydroxybutanoyl-CoA + NAD+ <=> Acetoacetyl-CoA + NADH + H+ (R01975, EC 1.1.1.35). Catalysed by 3-hydroxyacyl-CoA dehydrogenase / enoyl-CoA hydratase / 3-hydroxybutyryl-CoA epimerase: Mchl_3565.
N-Acetylornithine <=> N-Acetyl-L-glutamate 5-semialdehyde. N-Acetylornithine + 2-Oxoglutarate <=> N-Acetyl-L-glutamate 5-semialdehyde + L-Glutamate (R02283, EC 2.6.1.11). Catalysed by acetylornithine/N-succinyldiaminopimelate aminotransferase: Mchl_4442.
Prunasin <=> Mandelonitrile. Prunasin + H2O <=> Mandelonitrile + D-Glucose (R02558, EC 3.2.1.21). Catalysed by beta-glucosidase: Mchl_2737.
Prunasin <=> Amygdalin. Prunasin + D-Glucose <=> Amygdalin + H2O (R02985, EC 3.2.1.21). Catalysed by beta-glucosidase: Mchl_2737.
(S)-3-Hydroxybutanoyl-CoA <=> Crotonoyl-CoA. (S)-3-Hydroxybutanoyl-CoA <=> Crotonoyl-CoA + H2O (R03026, EC 4.2.1.17). Catalysed by 3-hydroxyacyl-CoA dehydrogenase / enoyl-CoA hydratase / 3-hydroxybutyryl-CoA epimerase: Mchl_3565.
(S)-2-Methylbutanoyl-CoA <=> 2-Methylbut-2-enoyl-CoA. (S)-2-Methylbutanoyl-CoA + Acceptor <=> 2-Methylbut-2-enoyl-CoA + Reduced acceptor (R03172, EC 1.3.8.7). Catalysed by acyl-CoA dehydrogenase: Mchl_5058.
(S,S)-Butane-2,3-diol <=> (S)-Acetoin. (S,S)-Butane-2,3-diol + NAD+ <=> (S)-Acetoin + NADH + H+ (R03707, EC 1.1.1.76). Catalysed by meso-butanediol dehydrogenase / (S,S)-butanediol dehydrogenase / diacetyl reductase: Mchl_1526.
5-Phosphoribosylamine <=> 5'-Phosphoribosylglycinamide. ATP + 5-Phosphoribosylamine + Glycine <=> ADP + Orthophosphate + 5'-Phosphoribosylglycinamide (R04144, EC 6.3.4.13). Catalysed by phosphoribosylamine---glycine ligase: Mchl_4180.
5'-Phosphoribosylglycinamide <=> 5'-Phosphoribosyl-N-formylglycinamide. 10-Formyltetrahydrofolate + 5'-Phosphoribosylglycinamide <=> Tetrahydrofolate + 5'-Phosphoribosyl-N-formylglycinamide (R04325, EC 2.1.2.2). Catalysed by phosphoribosylglycinamide formyltransferase 1: Mchl_2337.
5'-Phosphoribosyl-N-formylglycinamide <=> 2-(Formamido)-N1-(5'-phosphoribosyl)acetamidine. ATP + 5'-Phosphoribosyl-N-formylglycinamide + L-Glutamine + H2O <=> ADP + Orthophosphate + 2-(Formamido)-N1-(5'-phosphoribosyl)acetamidine + L-Glutamate (R04463, EC 6.3.5.3). Catalysed by phosphoribosylformylglycinamidine synthase subunit PurS: Mchl_0609; phosphoribosylformylglycinamidine synthase subunit PurQ / glutaminase: Mchl_0610; phosphoribosylformylglycinamidine synthase subunit PurL: Mchl_0012.
2-(Formamido)-N1-(5'-phosphoribosyl)acetamidine <=> Aminoimidazole ribotide. ATP + 2-(Formamido)-N1-(5'-phosphoribosyl)acetamidine <=> ADP + Orthophosphate + Aminoimidazole ribotide (R04208, EC 6.3.3.1). Catalysed by phosphoribosylformylglycinamidine cyclo-ligase: Mchl_2338.
Aminoimidazole ribotide <=> 5-Carboxyamino-1-(5-phospho-D-ribosyl)imidazole. ATP + Aminoimidazole ribotide + HCO3- <=> ADP + Orthophosphate + 5-Carboxyamino-1-(5-phospho-D-ribosyl)imidazole (R07404, EC 6.3.4.18). Catalysed by 5-(carboxyamino)imidazole ribonucleotide synthase: Mchl_2239.
5-Carboxyamino-1-(5-phospho-D-ribosyl)imidazole <=> 1-(5-Phospho-D-ribosyl)-5-amino-4-imidazolecarboxylate (R07405, EC 5.4.99.18). Catalysed by 5-(carboxyamino)imidazole ribonucleotide mutase: Mchl_2238.
1-(5-Phospho-D-ribosyl)-5-amino-4-imidazolecarboxylate <=> 1-(5'-Phosphoribosyl)-5-amino-4-(N-succinocarboxamide)-imidazole. ATP + 1-(5-Phospho-D-ribosyl)-5-amino-4-imidazolecarboxylate + L-Aspartate <=> ADP + Orthophosphate + 1-(5'-Phosphoribosyl)-5-amino-4-(N-succinocarboxamide)-imidazole (R04591, EC 6.3.2.6). Catalysed by phosphoribosylaminoimidazole-succinocarboxamide synthase: Mchl_0598.
1-(5'-Phosphoribosyl)-5-amino-4-(N-succinocarboxamide)-imidazole <=> 1-(5'-Phosphoribosyl)-5-amino-4-imidazolecarboxamide. 1-(5'-Phosphoribosyl)-5-amino-4-(N-succinocarboxamide)-imidazole <=> Fumarate + 1-(5'-Phosphoribosyl)-5-amino-4-imidazolecarboxamide (R04559, EC 4.3.2.2). Catalysed by adenylosuccinate lyase: Mchl_0959.
1-(5'-Phosphoribosyl)-5-amino-4-imidazolecarboxamide <=> 1-(5'-Phosphoribosyl)-5-formamido-4-imidazolecarboxamide. 10-Formyltetrahydrofolate + 1-(5'-Phosphoribosyl)-5-amino-4-imidazolecarboxamide <=> Tetrahydrofolate + 1-(5'-Phosphoribosyl)-5-formamido-4-imidazolecarboxamide (R04560, EC 2.1.2.3). Catalysed by phosphoribosylaminoimidazolecarboxamide formyltransferase / IMP cyclohydrolase: Mchl_2789.
(2S,3S)-3-Hydroxy-2-methylbutanoyl-CoA <=> 2-Methylacetoacetyl-CoA. (2S,3S)-3-Hydroxy-2-methylbutanoyl-CoA + NAD+ <=> 2-Methylacetoacetyl-CoA + NADH + H+ (R04203, EC 1.1.1.35). Catalysed by 3-hydroxyacyl-CoA dehydrogenase / enoyl-CoA hydratase / 3-hydroxybutyryl-CoA epimerase: Mchl_3565.
(2S,3S)-3-Hydroxy-2-methylbutanoyl-CoA <=> 2-Methylbut-2-enoyl-CoA. (2S,3S)-3-Hydroxy-2-methylbutanoyl-CoA <=> 2-Methylbut-2-enoyl-CoA + H2O (R04204, EC 4.2.1.17). Catalysed by 3-hydroxyacyl-CoA dehydrogenase / enoyl-CoA hydratase / 3-hydroxybutyryl-CoA epimerase: Mchl_3565.
2-Octaprenyl-6-methoxy-1,4-benzoquinone <=> 2-Octaprenyl-3-methyl-6-methoxy-1,4-benzoquinone. 2-Octaprenyl-6-methoxy-1,4-benzoquinone + S-Adenosyl-L-methionine <=> 2-Octaprenyl-3-methyl-6-methoxy-1,4-benzoquinone + S-Adenosyl-L-homocysteine (R04990). Catalysed by demethylmenaquinone methyltransferase / 2-methoxy-6-polyprenyl-1,4-benzoquinol methylase: Mchl_4297.
Ethanol <=> Acetaldehyde. Ethanol + 2 Ferricytochrome c <=> 2 Ferrocytochrome c + Acetaldehyde + 2 H+ (R05198, EC 1.1.2.8). Catalysed by alcohol dehydrogenase (cytochrome c): Mchl_1540.
2-Octaprenyl-3-methyl-5-hydroxy-6-methoxy-1,4-benzoquinone <=> Ubiquinone-8. 2-Octaprenyl-3-methyl-5-hydroxy-6-methoxy-1,4-benzoquinone + S-Adenosyl-L-methionine <=> Ubiquinone-8 + S-Adenosyl-L-homocysteine (R05614, EC 2.1.1.64). Catalysed by 2-polyprenyl-6-hydroxyphenyl methylase / 3-demethylubiquinone-9 3-methyltransferase: Mchl_0922.
Chlorophyllide <=> Protochlorophyllide. Chlorophyllide + Oxidized ferredoxin + 2 ADP + 2 Orthophosphate <=> Protochlorophyllide + Reduced ferredoxin + 2 ATP + 2 H2O (R06282, EC 1.3.7.7). Catalysed by light-independent protochlorophyllide reductase subunit L: Mchl_5280; light-independent protochlorophyllide reductase subunit N: Mchl_5283; light-independent protochlorophyllide reductase subunit B: Mchl_5282.
Chlorophyllide <=> Chlorophyll a. Chlorophyllide + Phytyl diphosphate <=> Chlorophyll a + Diphosphate (R06284, EC 2.5.1.62). Catalysed by chlorophyll/bacteriochlorophyll a synthase: Mchl_5287.
Chlorophyllide b <=> Chlorophyll b. Chlorophyllide b + Phytyl diphosphate <=> Chlorophyll b + Diphosphate (R09067, EC 2.5.1.62). Catalysed by chlorophyll/bacteriochlorophyll a synthase: Mchl_5287.
Chlorophyllide <=> 3-Vinylbacteriochlorophyllide a. Chlorophyllide + 2 Reduced ferredoxin + ATP + H2O + 2 H+ <=> 3-Vinylbacteriochlorophyllide a + 2 Oxidized ferredoxin + ADP + Orthophosphate (R09053, EC 1.3.7.15). Catalysed by 3,8-divinyl chlorophyllide a/chlorophyllide a reductase subunit X: Mchl_2957; 3,8-divinyl chlorophyllide a/chlorophyllide a reductase subunit Y: Mchl_2958; 3,8-divinyl chlorophyllide a/chlorophyllide a reductase subunit Z: Mchl_2959.
3-Vinylbacteriochlorophyllide a <=> 3-Hydroxyethylbacteriochlorophyllide a. 3-Vinylbacteriochlorophyllide a + H2O <=> 3-Hydroxyethylbacteriochlorophyllide a (R09054, EC 4.2.1.165). Catalysed by 3-vinyl bacteriochlorophyllide hydratase: Mchl_5284.
3-Hydroxyethylbacteriochlorophyllide a <=> Bacteriochlorophyllide a. 3-Hydroxyethylbacteriochlorophyllide a + NAD+ <=> Bacteriochlorophyllide a + NADH + H+ (R09055, EC 1.1.1.396). Catalysed by bacteriochlorophyllide a dehydrogenase: Mchl_2956.
Bacteriochlorophyllide a <=> Geranylgeranyl bacteriochlorophyllide a. Geranylgeranyl diphosphate + Bacteriochlorophyllide a <=> Geranylgeranyl bacteriochlorophyllide a + Diphosphate (R11514, EC 2.5.1.133). Catalysed by chlorophyll/bacteriochlorophyll a synthase: Mchl_5287.
Chlorophyllide <=> 3-Hydroxyethylchlorophyllide a. Chlorophyllide + H2O <=> 3-Hydroxyethylchlorophyllide a (R09059, EC 4.2.1.165). Catalysed by 3-vinyl bacteriochlorophyllide hydratase: Mchl_5284.
3-Hydroxyethylchlorophyllide a <=> 3-Hydroxyethylbacteriochlorophyllide a. 3-Hydroxyethylchlorophyllide a + 2 Reduced ferredoxin + ATP + H2O + 2 H+ <=> 3-Hydroxyethylbacteriochlorophyllide a + 2 Oxidized ferredoxin + ADP + Orthophosphate (R09060, EC 1.3.7.15). Catalysed by 3,8-divinyl chlorophyllide a/chlorophyllide a reductase subunit X: Mchl_2957; 3,8-divinyl chlorophyllide a/chlorophyllide a reductase subunit Y: Mchl_2958; 3,8-divinyl chlorophyllide a/chlorophyllide a reductase subunit Z: Mchl_2959.
Diplopterol <=> Squalene. Squalene + H2O <=> Diplopterol (R07323, EC 4.2.1.129). Catalysed by squalene-hopene/tetraprenyl-beta-curcumene cyclase: Mchl_2220, Mchl_5491.
Ethanol <=> Acetaldehyde. Ethanol + 2 Ferricytochrome cL <=> Acetaldehyde + 2 Ferrocytochrome cL + 2 H+ (R09127, EC 1.1.2.7). Catalysed by methanol dehydrogenase (cytochrome c) subunit 1: Mchl_4518; methanol dehydrogenase (cytochrome c) subunit 2: Mchl_4515.
dTDP-6-deoxy-beta-L-talose <=> dTDP-L-rhamnose (R10279, EC 5.1.3.25). Catalysed by dTDP-L-rhamnose 4-epimerase: Mchl_0197, Mchl_0809.
meso-2,3-Butanediol <=> (R)-Acetoin. meso-2,3-Butanediol + NAD+ <=> (R)-Acetoin + NADH + H+ (R10505, EC 1.1.1.-). Catalysed by meso-butanediol dehydrogenase / (S,S)-butanediol dehydrogenase / diacetyl reductase: Mchl_1526.
Bacteriochlorophyll a <=> Geranylgeranyl bacteriochlorophyllide a. Bacteriochlorophyll a + 3 NADP+ <=> Geranylgeranyl bacteriochlorophyllide a + 3 NADPH + 3 H+ (R11226, EC 1.3.1.111). Catalysed by geranylgeranyl diphosphate/geranylgeranyl-bacteriochlorophyllide a reductase: Mchl_5289.
UDP-glucose <=> D-Glucose 1-phosphate. UTP + D-Glucose 1-phosphate <=> Diphosphate + UDP-glucose (R00289, EC 2.7.7.9). Catalysed by UTP--glucose-1-phosphate uridylyltransferase: Mchl_3598.
UDP-glucose <=> Amylose. UDP-glucose + Amylose <=> UDP + Amylose (R00292, EC 2.4.1.11). Catalysed by glycogen synthase: Mchl_2912.
D-Fructose <=> D-Fructose 6-phosphate. ATP + D-Fructose <=> ADP + D-Fructose 6-phosphate (R00760, EC 2.7.1.4). Catalysed by fructokinase: Mchl_2600.
UDP-glucose <=> Sucrose 6'-phosphate. UDP-glucose + D-Fructose 6-phosphate <=> UDP + Sucrose 6'-phosphate (R00766, EC 2.4.1.14). Catalysed by sucrose-phosphate synthase: Mchl_0143.
Sucrose <=> D-Fructose. Sucrose + H2O <=> D-Fructose + D-Glucose (R00801, EC 3.2.1.20). Catalysed by alpha-glucosidase: Mchl_2303.
UDP-glucose <=> alpha,alpha'-Trehalose 6-phosphate. UDP-glucose + alpha-D-Glucose 6-phosphate <=> UDP + alpha,alpha'-Trehalose 6-phosphate (R02737, EC 2.4.1.15). Catalysed by trehalose 6-phosphate synthase: Mchl_1829.
alpha,alpha'-Trehalose 6-phosphate <=> alpha,alpha-Trehalose. alpha,alpha'-Trehalose 6-phosphate + H2O <=> alpha,alpha-Trehalose + Orthophosphate (R02778, EC 3.1.3.12). Catalysed by trehalose 6-phosphate phosphatase: Mchl_4863.
Prephytoene diphosphate <=> all-trans-Phytoene + Diphosphate (R07270, EC 2.5.1.32). Catalysed by 15-cis-phytoene synthase: Mchl_3237, Mchl_4595.
Enzyme N6-(dihydrolipoyl)lysine + NAD+ <=> Enzyme N6-(lipoyl)lysine + NADH + H+ (R07618, EC 1.8.1.4). Catalysed by dihydrolipoyl dehydrogenase: Mchl_1930, Mchl_3018, Mchl_4448.

Other genes on the map
Mchl_3117: pyruvate, phosphate dikinase [K01006; EC 2.7.9.1]
Mchl_2328: fatty acid/phospholipid synthesis protein PlsX [K03621; EC 2.3.1.274]
Mchl_4055: IucA/IucC family protein [K24108; EC 6.3.2.-]
Mchl_4056: IucA/IucC family protein [K24109; EC 6.3.2.-]

Modules complete in this genome
Valine/isoleucine biosynthesis, pyruvate => valine / 2-oxobutanoate => isoleucine (M00019)
Cysteine biosynthesis, serine => cysteine (M00021)
Shikimate pathway, phosphoenolpyruvate + erythrose-4P => chorismate (M00022)
Tryptophan biosynthesis, chorismate => tryptophan (M00023)
Histidine biosynthesis, PRPP => histidine (M00026)
Threonine biosynthesis, aspartate => homoserine => threonine (M00018)
Lycopene biosynthesis, geranylgeranyl-PP => lycopene (M00097)
Leucine biosynthesis, 2-oxoisovalerate => 2-oxoisocaproate (M00432)
dTDP-L-Rha biosynthesis, Glc-1P => dTDP-L-Rha (M00793)
Spirilloxanthin biosynthesis, bacteria, lycopene => spirilloxanthin (M01039)

Related pathways
Glycolysis / Gluconeogenesis; Citrate cycle (TCA cycle); Pentose phosphate pathway; Ascorbate and aldarate metabolism; Mycolic acid biosynthesis; Ubiquinone and other terpenoid-quinone biosynthesis; Arginine biosynthesis; Purine metabolism; Alanine, aspartate and glutamate metabolism; Glycine, serine and threonine metabolism; Monobactam biosynthesis; Cysteine and methionine metabolism; Valine, leucine and isoleucine degradation; Valine, leucine and isoleucine biosynthesis; Lysine biosynthesis; Carbapenem biosynthesis; Histidine metabolism; Tryptophan metabolism; Phenylalanine, tyrosine and tryptophan biosynthesis; Novobiocin biosynthesis; Phenazine biosynthesis; Cyanoamino acid metabolism; Starch and sucrose metabolism; Streptomycin biosynthesis; Polyketide sugar unit biosynthesis; Acarbose and validamycin biosynthesis; Glycerophospholipid metabolism; Glyoxylate and dicarboxylate metabolism; Butanoate metabolism; Riboflavin metabolism; Pantothenate and CoA biosynthesis; Porphyrin metabolism; Terpenoid backbone biosynthesis; Carotenoid biosynthesis; Sesquiterpenoid and triterpenoid biosynthesis; Biosynthesis of various plant secondary metabolites; Biosynthesis of siderophore group nonribosomal peptides
